Folate Metabolism in an organism or community that the file does not name
Subsystem of LS483372 (sDiegoMart/coralme), a genome-scale metabolic model of an organism or community that the file does not name. It holds 9 reactions and 14 genes.
The model file names no subsystems; reactions are grouped by the subsystem or pathway that their identifiers have in BiGG, VMH, KEGG or MetaCyc, so a group may be only a fragment of its pathway.

reaction | equation | compartment | EC | gene rule | PMID
GCALDD: Glycolaldehyde dehydrogenase | H2O + NAD+ + Glycolaldehyde => 2 H+ + NADH + Glycolate | cytosol | 1.2.1.21, 1.2.1.- | G_PA14_11810 [NCTC10038_05368] or G_PA14_11810 [NCTC10038_05368] | -
HPPK: 2-amino-4-hydroxy-6-hydroxymethyldihydropteridine diphosphokinase | ATP + 2 Amino 4 hydroxy 6 hydroxymethyl 7 8 dihydropteridine => H+ + AMP + 2 Amino 4 hydroxy 6 hydroxymethyl 7 8 dihydropteridine diphosphate | cytosol | 2.7.6.3 | G_PA14_62570 [NCTC10038_05203] or G_PA14_07600 [NCTC10038_05549] | -
FOLD3: Dihydropteroate synthase | 4-Aminobenzoate + 2 Amino 4 hydroxy 6 hydroxymethyl 7 8 dihydropteridine diphosphate => Diphosphate + Dihydropteroate | cytosol | 2.5.1.15 | G_PA14_62850 [NCTC10038_05223] | -
FTHFD: Formyltetrahydrofolate deformylase | 10-Formyltetrahydrofolate + H2O => H+ + Formate + 5,6,7,8-Tetrahydrofolate | cytosol | 3.5.1.10 | G_PA14_56060 [NCTC10038_04909] or G_PA14_71530 [NCTC10038_05610] | -
GLYCL: Glycine Cleavage System | NAD+ + Glycine + 5,6,7,8-Tetrahydrofolate => Ammonium + NADH + CO2 + 5,10-Methylenetetrahydrofolate | cytosol | 1.4.4.2, 1.8.1.4, 2.1.2.10 | (G_PA14_68860 [NCTC10038_05846] and G_PA14_68850 [NCTC10038_04860] and G_PA14_68870 [NCTC10038_05847] and G_PA14_43970 [NCTC10038_02042]) or (G_PA14_32985 [NCTC10038_04859] and G_PA14_68850 [NCTC10038_04860] and G_PA14_33040 [NCTC10038_04862] and G_PA14_43970 [NCTC10038_02042]) | -
MTHFR3: 5 10 methylenetetrahydrofolatereductase  NADPH | 2 H+ + NADPH + 5,10-Methylenetetrahydrofolate => NADP+ + 5-Methyltetrahydrofolate | cytosol | 1.5.1.20 | G_PA14_05590 [NCTC10038_05685] | -
MTHFD: Methylenetetrahydrofolate dehydrogenase (NADP) | NADP+ + 5,10-Methylenetetrahydrofolate <=> NADPH + 5,10-Methenyltetrahydrofolate | cytosol | 1.5.1.5, 3.5.4.9 | G_PA14_41350 [NCTC10038_03912] | -
MTHFC: Methenyltetrahydrofolate cyclohydrolase | H2O + 5,10-Methenyltetrahydrofolate <=> 10-Formyltetrahydrofolate + H+ | cytosol | 1.5.1.15, 3.5.4.9, 1.5.1.5 | G_PA14_41350 [NCTC10038_03912] | -
MTHFR2: 5,10-methylenetetrahydrofolate reductase (NADH) | 2 H+ + NADH + 5,10-Methylenetetrahydrofolate => NAD+ + 5-Methyltetrahydrofolate | cytosol | 1.5.1.20 | G_PA14_05590 [NCTC10038_05685] | -